SRR22360830_bin.22 (ParkinsonLab/Chicken_microbiome): pyrimidine deoxyribonucleosides degradation
Organism: an organism or community that the file does not name
9 reactions and 1 gene.
The model file names no subsystems; reactions are grouped by the subsystem or pathway that their identifiers have in BiGG, VMH, KEGG or MetaCyc, so a group may be only a fragment of its pathway.

- Phosphate + Thymidine ⇌ Thymine + deoxyribose-1-phosphate in the cytosol. thymidine:phosphate deoxy-alpha-D-ribosyltransferase (EC 2.4.2.2, 2.4.2.4), encoded by k141_56294_12759_13937.
- Phosphate + Deoxyguanosine ⇌ deoxyribose-1-phosphate + Guanine in the cytosol. Deoxyguanosine:orthophosphate ribosyltransferase (EC 2.4.2.2, 2.4.2.4), encoded by k141_56294_12759_13937.
- Phosphate + Deoxyuridine ⇌ deoxyribose-1-phosphate + Uracil in the cytosol. deoxyuridine:orthophosphate 2-deoxy-D-ribosyltransferase (EC 2.4.2.2, 2.4.2.4), encoded by k141_56294_12759_13937.
- Phosphate + Uridine ⇌ Ribose 1-phosphate + Uracil in the cytosol. Uridine:phosphate alpha-D-ribosyltransferase (EC 2.4.2.2, 2.4.2.3), encoded by k141_56294_12759_13937.
- Phosphate + Cytidine ⇌ Ribose 1-phosphate + Cytosine in the cytosol. Cytidine:orthophosphate alpha-D-ribosyltransferase (EC 2.4.2.3, 2.4.2.2), encoded by k141_56294_12759_13937.
- Phosphate + Deoxyinosine ⇌ deoxyribose-1-phosphate + HYXN in the cytosol. Deoxyinosine:orthophosphate ribosyltransferase (EC 2.4.2.2, 2.4.2.4), encoded by k141_56294_12759_13937.
- deoxyribose-1-phosphate + 5-FU ⇌ Phosphate + Floxuridine in the cytosol. 5-fluorodeoxyuridine:phosphate deoxy-alpha-D-ribosyltransferase (EC 2.4.2.2, 2.4.2.4), encoded by k141_56294_12759_13937.
- Phosphate + N-D-Ribosylpyrimidine → H+ + Ribose 1-phosphate + Pyrimidine in the cytosol. Pyrimidine-nucleoside:orthophosphate alpha-D-ribosyltransferase (EC 2.4.2.3, 2.4.2.2), encoded by k141_56294_12759_13937.
- Phosphate + Doxifluridine ⇌ 5-FU + 5-Deoxyribose-1-phosphate in the cytosol. 5'-deoxy-5-fluorouridine:phosphate deoxy-alpha-D-ribosyltransferase (EC 2.4.2.2, 2.4.2.4), encoded by k141_56294_12759_13937.